One subsystem of AGORA2 Bacteroides vulgatus ERR2230150, a genome-scale metabolic model of Bacteroides vulgatus ERR2230150, version 2.01: 20 reactions and 18 genes.

1. Deoxyribokinase, EC 2.7.1.15
   ATP + 2-deoxy-D-ribose -> 2-deoxy-D-ribose 5-phosphate(2-) + ADP + proton  (cytosol)
   Genes: ERR2230150.contigs.RAST.CDS.2599

2. 2-Deoxy-D-ribose-5-phosphate acetaldehyde-lyase, EC 4.1.2.4
   2-deoxy-D-ribose 5-phosphate(2-) <-> Acetaldehyde + Glyceraldehyde 3-phosphate  (cytosol)
   Genes: ERR2230150.contigs.RAST.CDS.564

3. Transaldolase, EC 2.2.1.2
   Glyceraldehyde 3-phosphate + Sedoheptulose 7-phosphate <-> D-Erythrose 4-phosphate + D-Fructose 6-phosphate  (cytosol)
   Genes: ERR2230150.contigs.RAST.CDS.3892

4. Sedoheptulose 1,7-bisphosphate D-glyceraldehyde-3-phosphate-lyase, EC 4.1.2.13
   Sedoheptulose 1,7-bisphosphate <-> Dihydroxyacetone phosphate + D-Erythrose 4-phosphate  (cytosol)
   Genes: ERR2230150.contigs.RAST.CDS.4785 or ERR2230150.contigs.RAST.CDS.639

5. Transketolase, EC 2.2.1.1
   D-Erythrose 4-phosphate + D-xylulose 5-phosphate(2-) <-> D-Fructose 6-phosphate + Glyceraldehyde 3-phosphate  (cytosol)
   Genes: ERR2230150.contigs.RAST.CDS.4714 or ERR2230150.contigs.RAST.CDS.1243 or ERR2230150.contigs.RAST.CDS.1242

6. Transketolase, EC 2.2.1.1
   alpha-D-Ribose 5-phosphate + D-xylulose 5-phosphate(2-) <-> Glyceraldehyde 3-phosphate + Sedoheptulose 7-phosphate  (cytosol)
   Genes: ERR2230150.contigs.RAST.CDS.4714 or ERR2230150.contigs.RAST.CDS.1243 or ERR2230150.contigs.RAST.CDS.1242

7. ATPSedoheptulose 7-phosphate 1-phosphotransferase, EC 2.7.1.11
   ATP + Sedoheptulose 7-phosphate -> ADP + proton + Sedoheptulose 1,7-bisphosphate  (cytosol)
   Genes: ERR2230150.contigs.RAST.CDS.2783 or ERR2230150.contigs.RAST.CDS.4330

8. 2-dehydro-3-deoxy-phosphogluconate aldolase, EC 4.1.2.14
   2-Dehydro-3-deoxy-D-gluconate 6-phosphate -> Glyceraldehyde 3-phosphate + Pyruvate  (cytosol)

9. beta-D-Glucose-6-phosphateNADP+ 1-oxoreductase, EC 1.1.1.49
   beta-D-glucose 6-phosphate + Nicotinamide adenine dinucleotide phosphate <-> 6-phospho-D-glucono-1,5-lactone + proton + Nicotinamide adenine dinucleotide phosphate - reduced  (cytosol)
   Genes: ERR2230150.contigs.RAST.CDS.2337

10. 6-Phosphogluconolactonase, EC 3.1.1.31
   6-phospho-D-glucono-1,5-lactone + Water -> 6-Phospho-D-gluconate + proton  (cytosol)
   Genes: ERR2230150.contigs.RAST.CDS.2338

11. Phosphogluconate Dehydrogenase, EC 1.1.1.351, 1.1.1.44
   6-Phospho-D-gluconate + Nicotinamide adenine dinucleotide phosphate -> Carbon dioxide + Nicotinamide adenine dinucleotide phosphate - reduced + D-ribulose 5-phosphate(2-)  (cytosol)
   Genes: ERR2230150.contigs.RAST.CDS.2336

12. Ribulose 5-Phosphate 3-Epimerase, EC 5.1.3.1
   D-ribulose 5-phosphate(2-) <-> D-xylulose 5-phosphate(2-)  (cytosol)
   Genes: ERR2230150.contigs.RAST.CDS.2099

13. Ribose-5-Phosphate Isomerase, EC 5.3.1.6
   alpha-D-Ribose 5-phosphate <-> D-ribulose 5-phosphate(2-)  (cytosol)
   Genes: ERR2230150.contigs.RAST.CDS.4713

14. phosphogluconate dehydrogenase, NAD-dependent
   6-Phospho-D-gluconate + Nicotinamide adenine dinucleotide -> Carbon dioxide + Nicotinamide adenine dinucleotide - reduced + D-ribulose 5-phosphate(2-)  (cytosol)
   Genes: ERR2230150.contigs.RAST.CDS.2336

15. glucose 6-phosphate dehydrogenase
   D-Glucose 6-phosphate + Nicotinamide adenine dinucleotide phosphate -> 6-phospho-D-glucono-1,5-lactone + proton + Nicotinamide adenine dinucleotide phosphate - reduced  (cytosol)
   Genes: ERR2230150.contigs.RAST.CDS.2337

16. Ribokinase, EC 2.7.1.15
   ATP + D-ribose -> ADP + proton + alpha-D-Ribose 5-phosphate  (cytosol)
   Genes: ERR2230150.contigs.RAST.CDS.2599

17. Phosphoribosylpyrophosphate Synthetase, EC 2.7.6.1
   ATP + alpha-D-Ribose 5-phosphate <-> AMP + proton + 5-Phospho-alpha-D-ribose 1-diphosphate  (cytosol)
   Genes: ERR2230150.contigs.RAST.CDS.118

18. D-Ribulokinase, EC 2.7.1.47
   ATP + D-ribulose -> ADP + proton + D-ribulose 5-phosphate(2-)  (cytosol)
   Genes: ERR2230150.contigs.RAST.CDS.4715

19. L-ribulokinase (L-ribulose), EC 2.7.1.16
   ATP + L-Ribulose -> ADP + proton + L-Ribulose 5-phosphate  (cytosol)
   Genes: ERR2230150.contigs.RAST.CDS.4715

20. Xylulokinase, EC 2.7.1.17
   ATP + D-xylulose -> ADP + proton + D-xylulose 5-phosphate(2-)  (cytosol)
   Genes: ERR2230150.contigs.RAST.CDS.938

Genes: ERR2230150.contigs.RAST.CDS.2599, ERR2230150.contigs.RAST.CDS.564, ERR2230150.contigs.RAST.CDS.4785, ERR2230150.contigs.RAST.CDS.639, ERR2230150.contigs.RAST.CDS.2337, ERR2230150.contigs.RAST.CDS.2336, ERR2230150.contigs.RAST.CDS.2783, ERR2230150.contigs.RAST.CDS.4330, ERR2230150.contigs.RAST.CDS.2338, ERR2230150.contigs.RAST.CDS.118, ERR2230150.contigs.RAST.CDS.4715, ERR2230150.contigs.RAST.CDS.2099, ERR2230150.contigs.RAST.CDS.4713, ERR2230150.contigs.RAST.CDS.3892, ERR2230150.contigs.RAST.CDS.4714, ERR2230150.contigs.RAST.CDS.1243, ERR2230150.contigs.RAST.CDS.1242, ERR2230150.contigs.RAST.CDS.938

Subsystem: Pentose phosphate pathway